One subsystem of EMBL GEMs Escherichia coli str K 12 substr MG1655, a genome-scale metabolic model of Escherichia coli str K 12 substr MG1655: 9 reactions and 14 genes.
The model file names no subsystems; reactions are grouped by the subsystem or pathway that their identifiers have in BiGG, VMH, KEGG or MetaCyc, so a group may be only a fragment of its pathway.

1. Alanine racemase, EC 5.1.1.1
   L-Alanine <-> D-Alanine  (cytosol)
   Genes: NP_415708.1 or NP_418477.1

2. D-Amino acid dehydrogenase, EC 1.4.99.1
   D-Alanine + Flavin adenine dinucleotide oxidized + H2O -> Flavin adenine dinucleotide reduced + Ammonium + Pyruvate  (cytosol)
   Genes: NP_415707.1

3. L-alanine transaminase, EC 2.6.1.2
   2-Oxoglutarate + L-Alanine <-> L-Glutamate + Pyruvate  (cytosol)
   Genes: NP_416793.1 or NP_416880.1 or NP_418760.1

4. Aspartate transaminase, EC 2.6.1.1
   2-Oxoglutarate + L-Aspartate <-> L-Glutamate + Oxaloacetate  (cytosol)
   Genes: NP_415133.1 or NP_415448.1 or NP_418760.1

5. L-asparaginase, EC 3.5.1.38
   L-Asparagine + H2O -> L-Aspartate + Ammonium  (periplasm)
   Genes: NP_417432.1

6. L-asparaginase, EC 3.5.1.38
   L-Asparagine + H2O -> L-Aspartate + Ammonium  (cytosol)
   Genes: NP_415349.1 or NP_416281.1 or NP_417432.1

7. Asparagine synthase (glutamine-hydrolysing), EC 6.3.5.4
   L-Aspartate + ATP + L-Glutamine + H2O -> AMP + L-Asparagine + L-Glutamate + H+ + Diphosphate  (cytosol)
   Genes: NP_415200.1

8. Asparagine synthetase, EC 6.3.1.1
   L-Aspartate + ATP + Ammonium -> AMP + L-Asparagine + H+ + Diphosphate  (cytosol)
   Genes: NP_418200.1

9. L-aspartase, EC 4.3.1.1
   L-Aspartate -> Fumarate + Ammonium  (cytosol)
   Genes: NP_418562.4

Genes: NP_415708.1, NP_418477.1, NP_416793.1, NP_416880.1, NP_418760.1, NP_415349.1, NP_416281.1, NP_417432.1, NP_415200.1, NP_418200.1, NP_418562.4, NP_415133.1, NP_415448.1, NP_415707.1

Subsystem: Alanine and Aspartate Metabolism